Thiamine metabolism in Streptococcus pyogenes M1 476
Subsystem of Path2Models BMID000000142726, a genome-scale metabolic model of Streptococcus pyogenes M1 476. It holds 5 reactions and 5 genes.
The model assigns no subsystems; reactions are grouped by the KEGG pathway of their KEGG reaction, so a group may be only a fragment of its pathway. Arrows are two-way because the pipeline did not curate directions.

1. ATP:thiamine-diphosphate phosphotransferase, EC 2.7.4.15, 2.7.6.2
   Thiamin triphosphate + ADP <-> ATP + Thiamine diphosphate  (intracellular)
   Genes: M1GAS476_1731
   KEGG R00616

2. ATP:thiamine diphosphotransferase, EC 2.7.6.2
   H(+) + AMP + Thiamine diphosphate <-> ATP + Thiamine  (intracellular)
   Genes: M1GAS476_1731
   KEGG R00619

3. Thiamin-triphosphate phosphohydrolase, EC 3.6.1.28
   Thiamin triphosphate + H2O <-> H(+) + Thiamine diphosphate + phosphate  (intracellular)
   Genes: M1GAS476_1731
   KEGG R00618

4. L-cysteine:[ThiI] sulfurtransferase, EC 2.8.1.7
   L-cysteine zwitterion + [Enzyme]-cysteine <-> L-alanine zwitterion + [Enzyme]-S-sulfanylcysteine  (intracellular)
   Genes: M1GAS476_0689 or M1GAS476_0903 or M1GAS476_1714
   KEGG R07460

5. R07461
   [Enzyme]-S-sulfanylcysteine + C15813 <-> C15814  (intracellular)
   Genes: M1GAS476_0690
   KEGG R07461